1950585.0 (lanl/friendlyNets): Peptidoglycan biosynthesis
Organism: Bacteroidales bacterium UBA4676
6 reactions and 7 genes.
The model file names no subsystems; reactions are grouped by the subsystem or pathway that their identifiers have in BiGG, VMH, KEGG or MetaCyc, so a group may be only a fragment of its pathway.

1. Undecaprenyl-diphospho-N-acetylmuramoyl-(N-acetylglucosamine)-L-alanyl-gamma-D-glutamyl-L-lysyl-D-alanyl-D-alanine:ammonia ligase (ADP-forming), EC 6.3.5.-
   Undecaprenyl-diphospho-N-acetylmuramoyl-(N-acetylglucosamine)-L-alanyl-gamma-D-glutamyl-L-lysyl-D-alanyl-D-alanine + ATP + NH3 → Undecaprenyl-diphospho-N-acetylmuramoyl-(N-acetylglucosamine)-L-alanyl-D-isoglutaminyl-L-lysyl-D-alanyl-D-alanine + ADP + Phosphate + H+  (cytosol)
   Genes: MDA3823740.1

2. UDP-N-acetylmuramoyl-L-alanyl-D-glutamyl-L-lysine:alanyl-D-alanine, EC 6.3.2.10
   Ala-Ala + UDP-N-acetylmuramoyl-L-alanyl-gamma-D-glutamyl-L-lysine + ATP → ADP + Phosphate + H+ + UDPMurAc(oyl-L-Ala-D-gamma-Glu-L-Lys-D-Ala-D-Ala)  (cytosol)
   Genes: MDA3823062.1 or MDA3821583.1 or MDA3823487.1

3. UDPMurAc(oyl-L-Ala-D-gamma-Glu-L-Lys-D-Ala-D-Ala):undecaprenyl-phosphate phospho-N-acetylmuramoyl-pentapeptide-transferase, EC 2.7.8.13
   Undecaprenylphosphate + UDPMurAc(oyl-L-Ala-D-gamma-Glu-L-Lys-D-Ala-D-Ala) ⇌ MurAc(oyl-L-Ala-D-gamma-Glu-L-Lys-D-Ala-D-Ala)-diphospho- undecaprenol + UMP  (cytosol)
   Genes: MDA3821582.1 or MDA3823564.1

4. UDP-N-acetylmuramoyl-L-alanyl-gamma-D-glutamyl-meso-2,6-diaminopimeloyl-D-alanyl-D-alanine:undecaprenyl-phosphate phospho-N-acetylmuramoyl-pentapeptide-transferase, EC 2.7.8.13
   UDP-N-acetylmuramoyl-L-alanyl-D-glutamyl-6-carboxy-L-lysyl-D-alanyl- D-alanine + Undecaprenylphosphate ⇌ Undecaprenyl-diphospho-N-acetylmuramoyl-L-alanyl-D-glutamyl-meso-2-6-diaminopimeloyl-D-alanyl-D-alanine + UMP  (cytosol)
   Genes: MDA3821582.1 or MDA3823564.1

5. UDP-N-acetyl-D-glucosamine:undecaprenyl-diphospho-N-acetylmuramoyl-L-alanyl-gamma-D-glutamyl-meso-2,6-diaminopimeloyl-D-alanyl-D-alanine 4-beta-N-acetylglucosaminlytransferase, EC 2.4.1.227
   UDP-N-acetylglucosamine + Undecaprenyl-diphospho-N-acetylmuramoyl-L-alanyl-D-glutamyl-meso-2-6-diaminopimeloyl-D-alanyl-D-alanine → UDP + Undecaprenyl-diphospho-N-acetylmuramoyl--N-acetylglucosamine-L-ala-D-glu-meso-2-6-diaminopimeloyl-D-ala-D-ala  (cytosol)

6. Undecaprenyl-diphosphate phosphohydrolase, EC 3.6.1.27
   H2O + Bactoprenyl diphosphate → Phosphate + 2 H+ + Undecaprenylphosphate  (cytosol)
   Genes: MDA3822940.1